Glutamate metabolism in Streptococcus mitis SK569
Subsystem of AGORA2 Streptococcus mitis SK569, a genome-scale metabolic model of Streptococcus mitis SK569, version 2.01. It holds 9 reactions and 14 genes.

reaction | equation | compartment | EC | gene rule | PMID
D-Glutamate hydro-lyase (cyclizing) | D-Glutamate <=> 5-Oxo-D-proline + H2O | cytosol | - | WP_000686414.1 or HMPREF9959_RS08725 | -
glutamate racemase | D-Glutamate <=> L-glutamate | cytosol | 5.1.1.3 | 1035187.4.1611.peg | -
L-Alanine Transaminase | 2-Oxoglutarate + L-alanine <=> L-glutamate + Pyruvate | cytosol | 2.6.1.2 | 1035187.4.1651.peg | -
ATP:L-glutamate 1-phosphotransferase | ATP + L-glutamate + H+ <=> ADP + L-Glutamyl 1-phosphate | cytosol | - | WP_000608849.1 or WP_001096743.1 or HMPREF9959_RS11015 | -
Glutamine Synthetase | ATP + L-glutamate + Ammonium => ADP + L-glutamine + H+ + phosphate | cytosol | 6.3.1.2 | 1035187.4.1595_18.peg | -
L-Glutamate:NADP+ oxidoreductase (transaminating) | 2 L-glutamate + NADP+ <=> 2-Oxoglutarate + L-glutamine + H+ + NADPH | cytosol | 1.4.1.13 | HMPREF9959_RS03430 and HMPREF9959_RS11385 | -
glutamate dehydrogenase (NADP) | L-glutamate + H2O + NADP+ <=> 2-Oxoglutarate + H+ + NADPH + Ammonium | cytosol | 1.4.1.4 | 1035187.4.1703_8.peg | -
glutamate synthase (NADH2) | 2-Oxoglutarate + L-glutamine + H+ + NADH => 2 L-glutamate + NAD+ | cytosol | 1.4.1.13 | 1035187.4.1670_2.peg | -
Glutamate Decarboxylase | L-glutamate + H+ => 4-Aminobutanoate + CO2 | cytosol | 4.1.1.15 | HMPREF9959_RS10110 or WP_000661016.1 | -

Genes: 1035187.4.1651.peg, WP_000608849.1, WP_001096743.1, HMPREF9959_RS11015, 1035187.4.1595_18.peg, HMPREF9959_RS10110, WP_000661016.1, 1035187.4.1703_8.peg, WP_000686414.1, HMPREF9959_RS08725, HMPREF9959_RS03430, HMPREF9959_RS11385, 1035187.4.1611.peg, 1035187.4.1670_2.peg